One subsystem of EMBL GEMs Bacillus andreraoultii, a genome-scale metabolic model of Bacillus andreraoultii: 86 reactions and 51 genes.
The model file names no subsystems; reactions are grouped by the subsystem or pathway that their identifiers have in BiGG, VMH, KEGG or MetaCyc, so a group may be only a fragment of its pathway.

1. Adenylate kinase, EC 2.7.4.3
   AMP + ATP ⇌ 2 ADP  (cytosol)
   Genes: WP_033827268.1

2. Adenylate cyclase, EC 4.6.1.1
   ATP → CAMP + Diphosphate  (cytosol)

3. 3',5'-cyclic-nucleotide phosphodiesterase, EC 3.1.4.53
   CAMP + H2O → AMP + H+  (cytosol)
   Genes: WP_033829626.1

4. ATP amine hydrolysis (spontaneous), EC 3.5.4.18
   ATP + H+ + H2O → ITP + Ammonium  (cytosol)
   Genes: none (spontaneous)

5. Nucleoside-triphosphatase (ITP), EC 3.6.1.5
   H2O + ITP → H+ + IDP + Phosphate  (cytosol)
   Genes: WP_033828124.1 or WP_033829266.1

6. Nucleoside triphosphate pyrophosphorylase (itp), EC 3.6.1.8
   H2O + ITP → H+ + IMP + Diphosphate  (cytosol)
   Genes: WP_033826383.1 or WP_033828263.1

7. Cytidylate kinase (CMP), EC 2.7.4.25
   ATP + CMP ⇌ ADP + CDP  (cytosol)
   Genes: WP_033828533.1

8. Nucleoside-diphosphate kinase (ATP:CDP), EC 2.7.4.6
   ATP + CDP ⇌ ADP + CTP  (cytosol)
   Genes: WP_033828549.1

9. Nucleoside-triphosphatase (CTP), EC 3.6.1.5
   CTP + H2O → CDP + H+ + Phosphate  (cytosol)
   Genes: WP_033829266.1

10. Ribonucleoside-diphosphate reductase (CDP), EC 1.17.4.1
   CDP + Reduced thioredoxin → DCDP + H2O + Oxidized thioredoxin  (cytosol)
   Genes: WP_033828254.1 or WP_075047828.1 or (WP_033827094.1 and WP_033827145.1)

11. Cytidylate kinase (dCMP), EC 2.7.4.25
   ATP + DCMP ⇌ ADP + DCDP  (cytosol)
   Genes: WP_033828533.1

12. Nucleoside-diphosphate kinase (ATP:dCDP), EC 2.7.4.6
   ATP + DCDP ⇌ ADP + DCTP  (cytosol)
   Genes: WP_033828549.1

13. Nucleoside triphosphate pyrophosphorylase (dctp), EC 3.6.1.65
   DCTP + H2O → DCMP + H+ + Diphosphate  (cytosol)
   Genes: WP_033826383.1 or WP_033827856.1 or WP_075047817.1

14. 5'-nucleotidase (dCMP), EC 3.1.3.89
   DCMP + H2O → Deoxycytidine + Phosphate  (cytosol)
   Genes: WP_082195164.1

15. Deoxycytidine deaminase, EC 3.5.4.5
   Deoxycytidine + H+ + H2O → Deoxyuridine + Ammonium  (cytosol)
   Genes: WP_033828384.1

16. Deoxyuridine kinase (ATP:Deoxyuridine), EC 2.7.1.21
   ATP + Deoxyuridine → ADP + DUMP + H+  (cytosol)
   Genes: WP_033827497.1

17. 5'-nucleotidase (dUMP), EC 3.1.3.89
   DUMP + H2O → Deoxyuridine + Phosphate  (cytosol)
   Genes: WP_033827901.1 or WP_033829435.1 or WP_082195164.1

18. Deoxyuridine phosphorylase, EC 2.4.2.4
   Deoxyuridine + Phosphate ⇌ 2-Deoxy-D-ribose 1-phosphate + Uracil  (cytosol)
   Genes: WP_033826486.1 or WP_033828497.1

19. Purine-nucleoside phosphorylase (Deoxyadenosine), EC 2.4.2.1
   Deoxyadenosine + Phosphate ⇌ 2-Deoxy-D-ribose 1-phosphate + Adenine  (cytosol)
   Genes: WP_033826486.1 or WP_033828683.1

20. Purine-nucleoside phosphorylase (Deoxyguanosine), EC 2.4.2.4
   Deoxyguanosine + Phosphate ⇌ 2-Deoxy-D-ribose 1-phosphate + Guanine  (cytosol)
   Genes: WP_033826486.1 or WP_033828683.1

21. Purine-nucleoside phosphorylase (Deoxyinosine), EC 2.4.2.4
   Deoxyinosine + Phosphate ⇌ 2-Deoxy-D-ribose 1-phosphate + Hypoxanthine  (cytosol)
   Genes: WP_033826486.1 or WP_033828683.1

22. Thymidine phosphorylase, EC 2.4.2.4
   Phosphate + Thymidine ⇌ 2-Deoxy-D-ribose 1-phosphate + Thymine  (cytosol)
   Genes: WP_033828497.1

23. Hypoxanthine phosphoribosyltransferase (Hypoxanthine), EC 2.4.2.8
   Hypoxanthine + 5-Phospho-alpha-D-ribose 1-diphosphate → IMP + Diphosphate  (cytosol)
   Genes: WP_033826391.1

24. Purine-nucleoside phosphorylase (Inosine), EC 2.4.2.15
   Inosine + Phosphate ⇌ Hypoxanthine + Alpha-D-Ribose 1-phosphate  (cytosol)
   Genes: WP_033826486.1 or WP_033828683.1

25. Purine-nucleoside phosphorylase (Adenosine), EC 2.4.2.1
   Adenosine + Phosphate ⇌ Adenine + Alpha-D-Ribose 1-phosphate  (cytosol)
   Genes: WP_033826486.1 or WP_033828683.1

26. Adenine deaminase, EC 3.5.4.2
   Adenine + H+ + H2O → Hypoxanthine + Ammonium  (cytosol)
   Genes: WP_033826858.1

27. Adenine phosphoribosyltransferase, EC 2.4.2.8
   Adenine + 5-Phospho-alpha-D-ribose 1-diphosphate → AMP + Diphosphate  (cytosol)
   Genes: WP_033828322.1

28. Purine-nucleoside phosphorylase (Guanosine), EC 2.4.2.15
   Guanosine + Phosphate ⇌ Guanine + Alpha-D-Ribose 1-phosphate  (cytosol)
   Genes: WP_033826486.1 or WP_033828683.1

29. Guanine deaminase, EC 3.5.4.3
   Guanine + H+ + H2O → Ammonium + Xanthine  (cytosol)
   Genes: WP_033827110.1

30. Purine-nucleoside phosphorylase (Xanthosine), EC 2.4.2.1
   Phosphate + Xanthosine ⇌ Alpha-D-Ribose 1-phosphate + Xanthine  (cytosol)
   Genes: WP_033826486.1 or WP_033828683.1

31. Pyrimidine-nucleoside phosphorylase (uracil), EC 2.4.2.3
   Phosphate + Uridine ⇌ Alpha-D-Ribose 1-phosphate + Uracil  (cytosol)
   Genes: WP_033828497.1 or WP_033828852.1

32. Uracil phosphoribosyltransferase, EC 2.4.2.9
   5-Phospho-alpha-D-ribose 1-diphosphate + Uracil → Diphosphate + UMP  (cytosol)
   Genes: WP_033827511.1 or WP_033829284.1

33. 5'-nucleotidase (UMP), EC 3.1.3.5
   H2O + UMP → Phosphate + Uridine  (cytosol)
   Genes: WP_033827901.1 or WP_033829435.1 or WP_082195164.1

34. Uridine kinase  ATPUridine, EC 2.7.1.48
   ATP + Uridine → ADP + H+ + UMP  (cytosol)
   Genes: WP_033828342.1

35. UMP kinase, EC 2.7.4.4
   ATP + UMP ⇌ ADP + UDP  (cytosol)
   Genes: WP_033828533.1 or WP_033829198.1

36. Uridine kinase (GTP:Uridine), EC 2.7.1.48
   GTP + Uridine → GDP + H+ + UMP  (cytosol)
   Genes: WP_033828342.1

37. Xanthine phosphoribosyltransferase, EC 2.4.2.8
   5-Phospho-alpha-D-ribose 1-diphosphate + Xanthine → Diphosphate + Xanthosine 5'-phosphate  (cytosol)
   Genes: WP_033828657.1

38. 5'-nucleotidase (XMP), EC 3.1.3.5
   H2O + Xanthosine 5'-phosphate → Phosphate + Xanthosine  (cytosol)
   Genes: WP_082195164.1

39. Guanine phosphoribosyltransferase, EC 2.4.2.8
   Guanine + 5-Phospho-alpha-D-ribose 1-diphosphate → GMP + Diphosphate  (cytosol)
   Genes: WP_033826391.1 or WP_033828322.1

40. Guanylate kinase (GMP:ATP), EC 2.7.4.8
   ATP + GMP ⇌ ADP + GDP  (cytosol)
   Genes: WP_033829421.1

41. 5'-nucleotidase (GMP), EC 3.1.3.5
   GMP + H2O → Guanosine + Phosphate  (cytosol)
   Genes: WP_082195164.1

42. Thymidylate synthase, EC 2.1.1.45
   DUMP + 5,10-Methylenetetrahydrofolate → 7,8-Dihydrofolate + DTMP  (cytosol)
   Genes: WP_033828674.1

43. DTMP kinase, EC 2.7.4.9
   ATP + DTMP ⇌ ADP + DTDP  (cytosol)
   Genes: WP_033826353.1

44. Nucleoside-diphosphate kinase (ATP:dTDP), EC 2.7.4.6
   ATP + DTDP ⇌ ADP + DTTP  (cytosol)
   Genes: WP_033828549.1

45. Nucleoside triphosphate pyrophosphorylase (dttp), EC 3.6.1.19
   DTTP + H2O → DTMP + H+ + Diphosphate  (cytosol)
   Genes: WP_033826383.1

46. 5'-nucleotidase (dTMP), EC 3.1.3.89
   DTMP + H2O → Phosphate + Thymidine  (cytosol)
   Genes: WP_033827901.1 or WP_033829435.1 or WP_082195164.1

47. Thymidine kinase (ATP:thymidine), EC 2.7.1.21
   ATP + Thymidine → ADP + DTMP + H+  (cytosol)
   Genes: WP_033827497.1

48. Uridylate kinase (dUMP), EC 2.7.4.9
   ATP + DUMP ⇌ ADP + DUDP  (cytosol)
   Genes: WP_033826353.1 or WP_033828533.1 or WP_033829198.1

49. Nucleoside-diphosphate kinase (ATP:dUDP), EC 2.7.4.6
   ATP + DUDP ⇌ ADP + DUTP  (cytosol)
   Genes: WP_033828549.1

50. DUTP diphosphatase, EC 3.6.1.23
   DUTP + H2O → DUMP + H+ + Diphosphate  (cytosol)
   Genes: WP_033828232.1 or WP_033829037.1

51. Nucleoside triphosphate pyrophosphorylase (ctp), EC 3.6.1.8
   CTP + H2O → CMP + H+ + Diphosphate  (cytosol)
   Genes: WP_033826383.1 or WP_033827856.1 or WP_075047817.1

52. Ribonucleoside triphosphate reductase  CTP, EC 1.17.4.2
   CTP + Reduced thioredoxin → DCTP + H2O + Oxidized thioredoxin  (cytosol)
   Genes: WP_075047830.1

53. Diguanylate cyclase
   2 GTP → 2 Diphosphate + Cyclic diguanosine monophosphate  (cytosol)
   Genes: WP_033826458.1 or WP_033826680.1 or WP_033826735.1 or WP_033827252.1 or WP_033829494.1 or WP_033829626.1 or WP_050632165.1 or WP_050632288.1 or WP_050632345.1 or WP_050632357.1

54. GTP amine hydrolysis (spontaneous)
   GTP + H+ + H2O → Ammonium + XTP  (cytosol)
   Genes: none (spontaneous)

55. Nucleoside triphosphate pyrophosphorylase (xtp), EC 3.6.1.66
   H2O + XTP → H+ + Diphosphate + Xanthosine 5'-phosphate  (cytosol)
   Genes: WP_033828263.1

56. Linear diguanylate phosphodiesterase
   H2O + 5-Phosphoguanylyl(3->5)guanosine → 2 GMP + H+  (cytosol)

57. Nucleoside-diphosphate kinase (ATP:GDP), EC 2.7.4.6
   ATP + GDP ⇌ ADP + GTP  (cytosol)
   Genes: WP_033828549.1

58. Nucleoside-diphosphate kinase (ATP:UDP), EC 2.7.4.6
   ATP + UDP ⇌ ADP + UTP  (cytosol)
   Genes: WP_033828549.1

59. Nucleoside triphosphate pyrophosphorylase (utp), EC 3.6.1.8
   H2O + UTP → H+ + Diphosphate + UMP  (cytosol)
   Genes: WP_033826383.1

60. Ribonucleoside triphosphate reductase  UTP, EC 1.17.4.2
   Reduced thioredoxin + UTP → DUTP + H2O + Oxidized thioredoxin  (cytosol)
   Genes: WP_075047830.1

61. Nicotinate-nucleotide adenylyltransferase, EC 2.7.7.18
   ATP + H+ + Nicotinate D-ribonucleotide ⇌ Deamino-NAD+ + Diphosphate  (cytosol)
   Genes: WP_033828353.1

62. 5'-nucleotidase (CMP), EC 3.1.3.91
   CMP + H2O → Cytidine + Phosphate  (cytosol)
   Genes: WP_082195164.1

63. Cytidine deaminase, EC 3.5.4.5
   Cytidine + H+ + H2O → Ammonium + Uridine  (cytosol)
   Genes: WP_033828384.1

64. ATP:cytidine 5'-phosphotransferase, EC 2.7.1.48
   ATP + Cytidine → ADP + CMP + H+  (cytosol)
   Genes: WP_033828342.1

65. Cytidine kinase (GTP), EC 2.7.1.48
   Cytidine + GTP → CMP + GDP + H+  (cytosol)
   Genes: WP_033828342.1

66. 5'-nucleotidase (AMP), EC 3.1.3.5
   AMP + H2O → Adenosine + Phosphate  (cytosol)
   Genes: WP_082195164.1

67. Adenosine kinase, EC 2.7.1.74
   Adenosine + ATP → ADP + AMP + H+  (cytosol)
   Genes: WP_042337668.1

68. Nucleoside-triphosphatase (GTP), EC 3.6.5.6
   GTP + H2O → GDP + H+ + Phosphate  (cytosol)
   Genes: WP_033829266.1

69. Nucleoside triphosphate pyrophosphorylase (gtp), EC 3.6.1.8
   GTP + H2O → GMP + H+ + Diphosphate  (cytosol)
   Genes: WP_033826383.1 or WP_033828809.1 or WP_075047817.1

70. Nucleoside triphosphate pyrophosphorylase (atp), EC 3.6.1.8
   ATP + H2O → AMP + H+ + Diphosphate  (cytosol)
   Genes: WP_033826383.1

71. Ribonucleoside-diphosphate reductase (ADP), EC 1.17.4.1
   ADP + Reduced thioredoxin → DADP + H2O + Oxidized thioredoxin  (cytosol)
   Genes: WP_033828254.1 or WP_075047828.1 or (WP_033827094.1 and WP_033827145.1)

72. Deoxyadenylate kinase, EC 2.7.4.3
   ATP + DAMP ⇌ ADP + DADP  (cytosol)
   Genes: WP_033827268.1 or WP_033828643.1

73. Nucleoside-diphosphate kinase (ATP:dADP), EC 2.7.4.6
   ATP + DADP ⇌ ADP + DATP  (cytosol)
   Genes: WP_033828549.1

74. DATP amine hydrolysis (spontaneous)
   DATP + H+ + H2O → DITP + Ammonium  (cytosol)
   Genes: none (spontaneous)

75. Nucleoside triphosphate pyrophosphorylase (ditp), EC 3.6.1.66
   DITP + H2O → DIMP + H+ + Diphosphate  (cytosol)
   Genes: WP_033826383.1 or WP_033828263.1

76. 5'-nucleotidase (dIMP)
   DIMP + H2O → Deoxyinosine + Phosphate  (cytosol)

77. Nucleoside triphosphate pyrophosphorylase (datp), EC 3.6.1.19
   DATP + H2O → DAMP + H+ + Diphosphate  (cytosol)
   Genes: WP_033826383.1

78. 5'-nucleotidase (dAMP), EC 3.1.3.89
   DAMP + H2O → Deoxyadenosine + Phosphate  (cytosol)
   Genes: WP_082195164.1

79. Ribonucleoside-diphosphate reductase (GDP), EC 1.17.4.1
   GDP + Reduced thioredoxin → DGDP + H2O + Oxidized thioredoxin  (cytosol)
   Genes: WP_033828254.1 or WP_075047828.1 or (WP_033827094.1 and WP_033827145.1)

80. Deoxyguanylate kinase (dGMP:ATP), EC 2.7.4.8
   ATP + DGMP ⇌ ADP + DGDP  (cytosol)
   Genes: WP_033829421.1

81. Nucleoside-diphosphate kinase (ATP:dGDP), EC 2.7.4.6
   ATP + DGDP ⇌ ADP + DGTP  (cytosol)
   Genes: WP_033828549.1

82. Nucleoside triphosphate pyrophosphorylase (dgtp), EC 3.6.1.19
   DGTP + H2O → DGMP + H+ + Diphosphate  (cytosol)
   Genes: WP_033826383.1 or WP_033828809.1 or WP_075047817.1

83. 5'-nucleotidase (dGMP), EC 3.1.3.89
   DGMP + H2O → Deoxyguanosine + Phosphate  (cytosol)
   Genes: WP_082195164.1

84. Ribonucleoside-diphosphate reductase (UDP), EC 1.17.4.1
   Reduced thioredoxin + UDP → DUDP + H2O + Oxidized thioredoxin  (cytosol)
   Genes: WP_033828254.1 or WP_075047828.1 or (WP_033827094.1 and WP_033827145.1)

85. Ribonucleoside triphosphate reductase  ATP, EC 1.17.4.2
   ATP + Reduced thioredoxin → DATP + H2O + Oxidized thioredoxin  (cytosol)
   Genes: WP_075047830.1

86. Ribonucleoside triphosphate reductase  GTP, EC 1.17.4.2
   GTP + Reduced thioredoxin → DGTP + H2O + Oxidized thioredoxin  (cytosol)
   Genes: WP_075047830.1

Genes: WP_033826858.1, WP_033827268.1, WP_042337668.1, WP_033828322.1, WP_033828384.1, WP_033828342.1, WP_033828533.1, WP_033828643.1, WP_033829421.1, WP_033826458.1, WP_033826680.1, WP_033826735.1, WP_033827252.1, WP_033829494.1, WP_033829626.1, WP_050632165.1, WP_050632288.1, WP_050632345.1, WP_050632357.1, WP_033826353.1, WP_033827497.1, WP_033826486.1, WP_033828497.1, WP_033828232.1, WP_033829037.1, WP_033827110.1, WP_033826391.1, WP_033828549.1, WP_033828353.1, WP_033827901.1, WP_033829435.1, WP_082195164.1, WP_033828124.1, WP_033829266.1, WP_033826383.1, WP_033828809.1, WP_075047817.1, WP_033828263.1, WP_033827856.1, WP_033828683.1, WP_033828852.1, WP_033828254.1, WP_075047828.1, WP_033827094.1, WP_033827145.1, WP_075047830.1, WP_033828674.1, WP_033829198.1, WP_033827511.1, WP_033829284.1, WP_033828657.1

Subsystem: Nucleotide Salvage Pathway